One subsystem of EMBL GEMs Megasphaera micronuciformis F0359, a genome-scale metabolic model of Megasphaera micronuciformis F0359: 11 reactions and 9 genes.
The model file names no subsystems; reactions are grouped by the subsystem or pathway that their identifiers have in BiGG, VMH, KEGG or MetaCyc, so a group may be only a fragment of its pathway.

1. Homoserine O trans acetylase, EC 2.3.1.31
   Acetyl-CoA + L-Homoserine <-> CoA + O Acetyl L homoserine  (cytosol)
   Genes: WP_006941434.1 or WP_040773535.1

2. O acetylhomoserine  thiol  lyase, EC 2.5.1.49
   Hydrogen sulfide + O Acetyl L homoserine -> Acetate + H+ + L-Homocysteine  (cytosol)
   Genes: WP_040773535.1

3. Adenosylhomocysteinase, EC 3.3.1.1
   S-Adenosyl-L-homocysteine + H2O <-> Adenosine + L-Homocysteine  (cytosol)
   Genes: WP_006942534.1

4. Methionine synthase, EC 2.1.1.13
   5-Methyltetrahydrofolate + L-Homocysteine -> H+ + L-Methionine + 5,6,7,8-Tetrahydrofolate  (cytosol)
   Genes: WP_006940837.1 or WP_006942939.1

5. Methionine adenosyltransferase, EC 2.5.1.6
   ATP + H2O + L-Methionine -> S-Adenosyl-L-methionine + Phosphate + Diphosphate  (cytosol)
   Genes: WP_006942552.1

6. Cytosine 5 methyltransferase, EC 2.1.1.37
   S-Adenosyl-L-methionine + Cytosine <-> S-Adenosyl-L-homocysteine + H+ + 5-Methylcytosine  (cytosol)

7. Methionine g lyase, EC 4.4.1.11
   H2O + L-Methionine -> 2-Oxobutanoate + Ammonium + Methanethiol  (cytosol)
   Genes: WP_006941880.1

8. Homoserine O-succinyltransferase, EC 2.3.1.46
   L-Homoserine + Succinyl-CoA -> CoA + O-Succinyl-L-homoserine  (cytosol)

9. O-succinylhomoserine lyase (L-cysteine), EC 2.5.1.48
   L-Cysteine + O-Succinyl-L-homoserine -> L-Cystathionine + H+ + Succinate  (cytosol)
   Genes: WP_006942698.1

10. Cystathionine b-lyase, EC 4.4.1.8
   L-Cystathionine + H2O -> L-Homocysteine + Ammonium + Pyruvate  (cytosol)
   Genes: WP_006942712.1

11. O-succinylhomoserine lyase (H2S), EC 2.5.1.48
   Hydrogen sulfide + O-Succinyl-L-homoserine -> H+ + L-Homocysteine + Succinate  (cytosol)
   Genes: WP_040773535.1

Genes: WP_006942534.1, WP_040773535.1, WP_006942712.1, WP_006941434.1, WP_006942552.1, WP_006941880.1, WP_006940837.1, WP_006942939.1, WP_006942698.1

Subsystem: Methionine Metabolism